One subsystem of Yersinia pestis CO92_GCF_000009065.1.seed (wupeng1998/PEAR), a genome-scale metabolic model of Yersinia pestis CO92: 14 reactions and 7 genes.
The model file names no subsystems; reactions are grouped by the subsystem or pathway that their identifiers have in BiGG, VMH, KEGG or MetaCyc, so a group may be only a fragment of its pathway.

1. Hexanoyl-CoA:acetyl-CoA C-acyltransferase, EC 2.3.1.16
   Acetyl-CoA + Hexanoyl-CoA <=> CoA + 3-Oxooctanoyl-CoA  (cytosol)
   Genes: fadI [WP_002209704.1] or fadA [WP_002211545.1]

2. (S)-Hydroxydecanoyl-CoA hydro-lyase, EC 4.2.1.17, 4.2.1.74
   (S)-Hydroxydecanoyl-CoA <=> H2O + (2E)-Decenoyl-CoA  (cytosol)
   Genes: YPO_RS08285 [WP_002213025.1] or YPO_RS08280 [WP_002213026.1] or fadB [WP_002211546.1] or fadJ [WP_002209705.1]

3. (S)-3-Hydroxydodecanoyl-CoA hydro-lyase, EC 4.2.1.17, 4.2.1.74
   (S)-3-Hydroxydodecanoyl-CoA <=> H2O + (2E)-Dodecenoyl-CoA  (cytosol)
   Genes: YPO_RS08285 [WP_002213025.1] or YPO_RS08280 [WP_002213026.1] or fadB [WP_002211546.1] or fadJ [WP_002209705.1]

4. (S)-3-Hydroxyhexadecanoyl-CoA hydro-lyase, EC 4.2.1.17, 4.2.1.74
   (S)-3-Hydroxyhexadecanoyl-CoA <=> H2O + (2E)-Hexadecenoyl-CoA  (cytosol)
   Genes: YPO_RS08285 [WP_002213025.1] or YPO_RS08280 [WP_002213026.1] or fadB [WP_002211546.1] or fadJ [WP_002209705.1]

5. Octanoyl-CoA:acetyl-CoA C-acyltransferase, EC 2.3.1.16
   Acetyl-CoA + Octanoyl-CoA <=> CoA + 3-Oxodecanoyl-CoA  (cytosol)
   Genes: fadI [WP_002209704.1] or fadA [WP_002211545.1] or fadI [WP_002209704.1] or fadA [WP_002211545.1]

6. myristoyl-CoA:acetylCoA C-myristoyltransferase, EC 2.3.1.155, 2.3.1.16
   Acetyl-CoA + Myristoyl-CoA <=> CoA + 3-Oxopalmitoyl-CoA  (cytosol)
   Genes: fadI [WP_002209704.1] or fadA [WP_002211545.1]

7. (S)-Hydroxyoctanoyl-CoA hydro-lyase, EC 4.2.1.17, 4.2.1.74
   (S)-Hydroxyoctanoyl-CoA <=> H2O + (2E)-Octenoyl-CoA  (cytosol)
   Genes: YPO_RS08285 [WP_002213025.1] or YPO_RS08280 [WP_002213026.1] or fadB [WP_002211546.1] or fadJ [WP_002209705.1]

8. Decanoyl-CoA:acetyl-CoA C-acyltransferase, EC 2.3.1.16
   Acetyl-CoA + Decanoyl-CoA <=> CoA + 3-Oxododecanoyl-CoA  (cytosol)
   Genes: fadI [WP_002209704.1] or fadA [WP_002211545.1] or fadI [WP_002209704.1] or fadA [WP_002211545.1]

9. (S)-Hydroxyhexanoyl-CoA:NAD+ oxidoreductase, EC 1.1.1.211, 1.1.1.35
   NAD + (S)-Hydroxyhexanoyl-CoA <=> NADH + H+ + 3-Oxohexanoyl-CoA  (cytosol)
   Genes: fadB [WP_002211546.1] or fadJ [WP_002209705.1]

10. butanoyl-CoA:acetyl-CoA C-butanoyltransferase, EC 2.3.1.16, 2.3.1.9
   Acetyl-CoA + Butyryl-CoA <=> CoA + 3-Oxohexanoyl-CoA  (cytosol)
   Genes: fadI [WP_002209704.1] or fadA [WP_002211545.1]

11. Palmitoyl-CoA hydrolase, EC 3.1.2.2, 3.1.2.22
   H2O + Palmitoyl-CoA => CoA + H+ + Palmitate  (cytosol)
   Genes: tesB [WP_002208625.1]

12. (S)-3-Hydroxytetradecanoyl-CoA hydro-lyase, EC 4.2.1.17, 4.2.1.74
   (S)-3-Hydroxytetradecanoyl-CoA <=> H2O + (2E)-Tetradecenoyl-CoA  (cytosol)
   Genes: YPO_RS08285 [WP_002213025.1] or YPO_RS08280 [WP_002213026.1] or fadB [WP_002211546.1] or fadJ [WP_002209705.1]

13. (S)-Hydroxyhexanoyl-CoA hydro-lyase, EC 4.2.1.-, 4.2.1.17, 4.2.1.74
   (S)-Hydroxyhexanoyl-CoA <=> H2O + (2E)-Hexenoyl-CoA  (cytosol)
   Genes: YPO_RS08285 [WP_002213025.1] or YPO_RS08280 [WP_002213026.1] or fadB [WP_002211546.1] or fadJ [WP_002209705.1]

14. Lauroyl-CoA:acetyl-CoA C-acyltransferase, EC 2.3.1.16
   Acetyl-CoA + Lauroyl-CoA <=> CoA + 3-Oxotetradecanoyl-CoA  (cytosol)
   Genes: fadI [WP_002209704.1] or fadA [WP_002211545.1] or fadI [WP_002209704.1] or fadA [WP_002211545.1]

Genes: fadI, fadA, YPO_RS08285, YPO_RS08280, fadB, fadJ, tesB

Subsystem: Fatty acid elongation